Lactobacillus plantarum strain RI-086 (Tjmoutinho/Lactobacillus): Citrate cycle (TCA cycle)
Organism: Lactiplantibacillus plantarum
3 reactions and 2 genes.
The model file names no subsystems; reactions are grouped by the subsystem or pathway that their identifiers have in BiGG, VMH, KEGG or MetaCyc, so a group may be only a fragment of its pathway.

reaction | equation | compartment | EC | gene rule | PMID
(S)-malate hydro-lyase (fumarate-forming) | L-Malate ⇌ H2O + Fumarate | cytosol | 4.2.1.2 | 1590_._367_._peg_._1726 | -
3-Carboxy-1-hydroxypropyl-ThPP:lipoamde | Lipoamide + 3-Carboxy-1-hydroxypropyl-ThPP ⇌ TPP + S-Succinyldihydrolipoamide | cytosol | 1.2.4.2 | 1590_._367_._peg_._2299 | -
2-Oxoglutarate:Thiamin diphosphate 2-oxidoreductase(decarboxylating | 2-Oxoglutarate + TPP + H+ → CO2 + 3-Carboxy-1-hydroxypropyl-ThPP | cytosol | 1.2.4.2 | 1590_._367_._peg_._2299 | -